One subsystem of YL2 (AGStecher/OMM12-Resource), a genome-scale metabolic model of Bifidobacterium animalis: 3 reactions and 1 gene.

1. L-Aspartic acid:oxygen oxidoreductase (deaminating), EC 1.4.3.16
   H2O + O2 + L-Aspartate => NH3 + H2O2 + Oxaloacetate  (cytosol)
   Genes: QQQ89984_1

2. L-aspartate:oxygen oxidoreductase, EC 1.4.3.16
   O2 + L-Aspartate => H+ + H2O2 + Iminoaspartate  (cytosol)
   Genes: QQQ89984_1

3. L-aspartate : fumarate oxidoreductase (deaminating), EC 1.4.3.16
   L-Aspartate + Fumarate => H+ + Succinate + Iminoaspartate  (cytosol)
   Genes: QQQ89984_1

Subsystem: nicotine biosynthesis